Glycine and Serine Metabolism in an organism or community that the file does not name
Subsystem of SRR9222279.asm1 (Gibbons-Lab/2021_microbiome_course_data), a genome-scale metabolic model of an organism or community that the file does not name. It holds 13 reactions and 12 genes.
The model file names no subsystems; reactions are grouped by the subsystem or pathway that their identifiers have in BiGG, VMH, KEGG or MetaCyc, so a group may be only a fragment of its pathway.

- 4-Hydroxy-L-threonine ⇌ Glycolaldehyde + Glycine in the cytosol. 4-hydroxy-L-threonine aldolase, no gene assigned.
- L-Serine + 5,6,7,8-Tetrahydrofolate ⇌ Glycine + H2O + 5,10-Methylenetetrahydrofolate in the cytosol. Glycine hydroxymethyltransferase, reversible (EC 2.1.2.1), encoded by k141_28_39.
- Nicotinamide adenine dinucleotide phosphate + D-Serine ⇌ 2-Aminomalonate semialdehyde + H+ + Nicotinamide adenine dinucleotide phosphate - reduced in the cytosol. D-serine dehydrogenase, encoded by k141_33_132.
- Nicotinamide adenine dinucleotide phosphate + L-Serine ⇌ 2-Aminomalonate semialdehyde + H+ + Nicotinamide adenine dinucleotide phosphate - reduced in the cytosol. L-serine dehydrogenase (EC 1.1.1.276), encoded by k141_33_132.
- ATP + (R)-Glycerate → D-Glycerate 2-phosphate + ADP + H+ in the cytosol. Glycerate kinase (EC 2.7.1.165, 2.7.1.31), encoded by k141_29_255.
- L-Aspartate 4-semialdehyde + H+ + Nicotinamide adenine dinucleotide - reduced → L-Homoserine + Nicotinamide adenine dinucleotide in the cytosol. Homoserine dehydrogenase  NADH   irreversible (EC 1.1.1.3), encoded by k141_29_95.
- 3-Phospho-D-glycerate + Nicotinamide adenine dinucleotide → 3-Phosphohydroxypyruvate + H+ + Nicotinamide adenine dinucleotide - reduced in the cytosol. Phosphoglycerate dehydrogenase (EC 1.1.1.95), encoded by k141_10_13.
- 3-Phosphohydroxypyruvate + L-Glutamate → 2-Oxoglutarate + O-Phospho-L-serine in the cytosol. Phosphoserine transaminase (EC 2.6.1.52), encoded by k141_10_15.
- H2O + O-Phospho-L-serine → Phosphate + L-Serine in the cytosol. Phosphoserine phosphatase (L-serine) (EC 3.1.3.3), encoded by k141_10_5 or (k141_10_5 and k141_30_68).
- L-Serine → Ammonium + Pyruvate in the cytosol. L-serine deaminase (EC 4.3.1.15, 4.3.1.17, 4.3.1.19), encoded by k141_17_5 or k141_24_192 or (k141_17_4 and k141_17_5).
- H2O + O2 + Sarcosine → Formaldehyde + Glycine + Hydrogen peroxide in the cytosol. Sarcosine oxidase (EC 1.5.3.1), no gene assigned.
- D-Serine → Ammonium + Pyruvate in the cytosol. D-serine deaminase (EC 4.3.1.18), encoded by k141_17_5.
- Nicotinamide adenine dinucleotide + L-Threonine → L-2-Amino-3-oxobutanoate + H+ + Nicotinamide adenine dinucleotide - reduced in the cytosol. L-threonine dehydrogenase (EC 1.1.1.103), encoded by k141_28_162.